D-galactose degradation V (Leloir pathway) in Blautia hansenii DSM 20583
Subsystem of Generated by homology with MetaCyc database (JunGeng/Microbiota-D3), a genome-scale metabolic model of Blautia hansenii DSM 20583. It holds 4 reactions and 6 genes.

- beta-D-galactopyranose <=> alpha-D-galactopyranose in the system. mutarotase;galactose-1-epimerase;Aldose 1-epimerase;aldose-1-epimerase (EC 5.1.3.3), encoded by CGC63_RS06310.
- alpha-D-galactopyranose + ATP <=> ADP + alpha-D-galactose 1-phosphate + H+ in the system. galactokinase (EC 2.7.1.6), encoded by CGC63_RS08365 or CGC63_RS13945.
- UDP-alpha-D-glucose <=> UDP-alpha-D-galactose in the system. UDP-glucose 4-epimerase;UDP-galactose 4-epimerase;UDP-D-glucose/UDP-D-galactose 4-epimerase;UDP-glucose-4-epimerase (EC 5.1.3.2), encoded by galE.
- alpha-D-glucopyranose 1-phosphate <=> D-glucose-6-phosphate in the system. phosphoglucomutase;alpha-phosphoglucomutase (EC 5.4.2.2), encoded by CGC63_RS14950 or CGC63_RS02660.

Genes: CGC63_RS08365, CGC63_RS13945, CGC63_RS06310, galE, CGC63_RS14950, CGC63_RS02660